Biosynthesis of unsaturated fatty acids in Lactobacillus sp. HMSC24D01
Subsystem of Lactobacillus sp. HMSC24D01 (Tjmoutinho/Lactobacillus), a genome-scale metabolic model of Lactobacillus sp. HMSC24D01. It holds 10 reactions and 1 gene.
The model file names no subsystems; reactions are grouped by the subsystem or pathway that their identifiers have in BiGG, VMH, KEGG or MetaCyc, so a group may be only a fragment of its pathway.

1. rxn11713 (rxn11713_c), EC 3.1.2.2
   H2O + alpha-Linolenoyl-CoA <=> CoA + 2 H+ + Linolenate  (cytosol)
   Genes: 1581062_._3_._peg_._1868

2. rxn11714 (rxn11714_c), EC 3.1.2.2
   H2O + (5Z,8Z,11Z,14Z,17Z)-Icosapentaenoyl-CoA <=> CoA + 2 H+ + Eicosapentaenoic acid  (cytosol)
   Genes: 1581062_._3_._peg_._1868

3. Linoleoyl-CoA hydrolase (rxn11712_c), EC 3.1.2.-, 3.1.2.2
   H2O + Linoleoyl-CoA <=> CoA + 2 H+ + Linoleate  (cytosol)
   Genes: 1581062_._3_._peg_._1868

4. Oleoyl-CoA hydrolase (rxn11711_c), EC 3.1.2.-, 3.1.2.2
   H2O + Oleoyl-CoA <=> CoA + 2 H+ + Oleate  (cytosol)
   Genes: 1581062_._3_._peg_._1868

5. rxn11718 (rxn11718_c), EC 3.1.2.2
   H2O + Arachidonyl-CoA <=> CoA + 2 H+ + Arachidonate  (cytosol)
   Genes: 1581062_._3_._peg_._1868

6. Icosanoyl-CoA hydrolase (rxn11710_c), EC 3.1.2.2
   H2O + Icosanoyl-CoA <=> CoA + 2 H+ + Arachidic acid  (cytosol)
   Genes: 1581062_._3_._peg_._1868

7. rxn11715 (rxn11715_c), EC 3.1.2.2
   H2O + (4Z,7Z,10Z,13Z,16Z,19Z)-Docosahexaenoyl-CoA <=> CoA + 2 H+ + Docosahexaenoic acid  (cytosol)
   Genes: 1581062_._3_._peg_._1868

8. Stearoyl-CoA hydrolase (rxn08444_c), EC 3.1.2.2
   H2O + strcoa <=> CoA + H+ + ocdca  (cytosol)
   Genes: 1581062_._3_._peg_._1868

9. rxn11717 (rxn11717_c), EC 3.1.2.2
   H2O + 8,11,14-Icosatrienoyl-CoA <=> CoA + 2 H+ + 8,11,14-Icosatrienoate  (cytosol)
   Genes: 1581062_._3_._peg_._1868

10. rxn11716 (rxn11716_c), EC 3.1.2.2
   H2O + gamma-Linolenoyl-CoA <=> CoA + 2 H+ + Gamolenic acid  (cytosol)
   Genes: 1581062_._3_._peg_._1868